Path2Models BMID000000142802: Carbon fixation pathways in prokaryotes
Organism: Listeria monocytogenes SLCC5850
21 reactions and 32 genes.
The model assigns no subsystems; reactions are grouped by the KEGG pathway of their KEGG reaction, so a group may be only a fragment of its pathway. Arrows are two-way because the pipeline did not curate directions.

reaction | equation | compartment | EC | gene rule | PMID
isocitrate hydro-lyase (cis-aconitate-forming) | H2O + cis-aconitate(3-) <-> isocitrate(3-) | intracellular | 4.2.1.3 | LMOSLCC5850_1706 | -
Isocitrate:NADP+ oxidoreductase (decarboxylating) | CO(2) + 2-oxoglutarate + NADPH <-> NADP(+) + isocitrate(3-) | intracellular | 1.1.1.42 | LMOSLCC5850_1630 | -
3-oxopropanoate:NADP+ oxidoreductase (CoA-malonylating) | H(+) + malonyl-CoA(5-) + NADPH <-> CoA + 3-oxopropanoate + NADP(+) | intracellular | 1.2.1.-, 1.2.1.18, 1.2.1.75 | LMOSLCC5850_0386 | -
5,10-methylenetetrahydrofolate:NADP+ oxidoreductase | (6R)-5,10-methylenetetrahydrofolate + NADP(+) <-> (6R)-5,10-methenyltetrahydrofolate + NADPH | intracellular | 1.5.1.5 | LMOSLCC5850_1419 | -
5,10-Methenyltetrahydrofolate 5-hydrolase (decyclizing) | H2O + (6R)-5,10-methenyltetrahydrofolate <-> H(+) + 10-formyltetrahydrofolate(2-) | intracellular | 3.5.4.9, 6.3.4.3 | LMOSLCC5850_1419 | -
Formate:tetrahydrofolate ligase (ADP-forming) | ATP + formate + (6S)-5,6,7,8-tetrahydrofolate <-> 10-formyltetrahydrofolate(2-) + ADP + phosphate | intracellular | 3.5.4.9, 6.3.4.3 | LMOSLCC5850_1939 or LMOSLCC5850_1827 or LMOSLCC5850_1828 | -
formate:NADP+ oxidoreductase | formate + NADP(+) <-> CO(2) + NADPH | intracellular | 1.2.1.2, 1.2.1.43 | LMOSLCC5850_2591 | -
pyruvate:ferredoxin 2-oxidoreductase (CoA-acetylating) | H(+) + CO(2) + reduced ferredoxin + acetyl-CoA(4-) <-> CoA + oxidized ferredoxin + pyruvate | intracellular | 1.2.7.-, 1.2.7.1 | LMOSLCC5850_1058 or LMOSLCC5850_1059 or LMOSLCC5850_1060 or LMOSLCC5850_1061 or LMOSLCC5850_1430 or LMOSLCC5850_1465 or LMOSLCC5850_1979 or LMOSLCC5850_0827 | -
2-oxoglutarate:ferredoxin oxidoreductase (decarboxylating) | 2 H(+) + CO(2) + 2 reduced ferredoxin + succinyl-CoA(5-) <-> CoA + 2 oxidized ferredoxin + 2-oxoglutarate | intracellular | 1.2.7.3 | LMOSLCC5850_1061 or LMOSLCC5850_1430 | -
Pyruvate:carbon-dioxide ligase (ADP-forming) | pyruvate + ATP + bicarbonate <-> H(+) + oxaloacetate + ADP + phosphate | intracellular | 6.4.1.1 | LMOSLCC5850_1078 | -
acetyl-CoA:oxaloacetate C-acetyltransferase [(pro-S)-carboxymethyl-forming, ADP-phosphorylating] | CoA + citrate + ATP <-> acetyl-CoA(4-) + oxaloacetate + ADP + phosphate | intracellular | 2.3.3.8, 4.1.3.6 | LMOSLCC5850_1631 | -
Acetate:CoA ligase (AMP-forming) | diphosphate(3-) + AMP + acetyl-CoA(4-) <-> CoA + acetate + ATP | intracellular | 6.2.1.1 | LMOSLCC5850_2733 | -
ATP:acetate phosphotransferase | acetyl phosphate(2-) + ADP <-> acetate + ATP | intracellular | 2.7.2.1, 2.7.2.15 | LMOSLCC5850_1157 or LMOSLCC5850_1645 | -
Acetyl-CoA:acetyl-CoA C-acetyltransferase | CoA + acetoacetyl-CoA(4-) <-> 2 acetyl-CoA(4-) | intracellular | 2.3.1.16, 2.3.1.9 | LMOSLCC5850_1473 | -
acetyl-CoA:phosphate acetyltransferase | CoA + acetyl phosphate(2-) <-> acetyl-CoA(4-) + phosphate | intracellular | 2.3.1.8 | LMOSLCC5850_2167 | -
Acetyl-CoA:carbon-dioxide ligase (ADP-forming) | H(+) + malonyl-CoA(5-) + ADP + phosphate <-> acetyl-CoA(4-) + ATP + bicarbonate | intracellular | 6.4.1.2 | LMOSLCC5850_1415 or LMOSLCC5850_1416 or LMOSLCC5850_1636 or LMOSLCC5850_1637 | -
ATP:pyruvate,phosphate phosphotransferase | pyruvate + ATP + phosphate <-> H(+) + diphosphate(3-) + AMP + phosphoenolpyruvate | intracellular | 2.7.9.1 | LMOSLCC5850_1930 | -
ATP:pyruvate,water phosphotransferase | H2O + pyruvate + ATP <-> 2 H(+) + AMP + phosphoenolpyruvate + phosphate | intracellular | 2.7.9.2 | LMOSLCC5850_0413 or LMOSLCC5850_1634 | -
citrate hydro-lyase (cis-aconitate-forming) | H2O + cis-aconitate(3-) <-> citrate | intracellular | 4.2.1.3, 4.2.1.4 | LMOSLCC5850_1706 | -
Succinate:(acceptor) oxidoreductase | H(+) + succinate(2-) + FAD <-> H(+) + FADH2 + fumarate(2-) | intracellular | 1.3.5.1, 1.3.99.1 | LMOSLCC5850_0357 | -
(S)-malate hydro-lyase (fumarate-forming) | H2O + fumarate(2-) <-> (S)-malate | intracellular | 4.2.1.2 | LMOSLCC5850_2293 | -